Cardiolipin Biosynthesis CL(i-12:0/i-17:0/a-17:0/i-17:0) (SMP0052743, PW053651)

Organism: Homo sapiens
Category: Disease

Steps:
1. NADH + Dihydroxyacetone phosphate + Hydrogen Ion => NAD + Glycerol 3-phosphate; enzyme: Glycerol-3-phosphate dehydrogenase [NAD(+)], cytoplasmic (GPD1)
2. Isododecanoyl-CoA + Glycerol 3-phosphate => Coenzyme A + LPA(i-12:0/0:0); enzyme: Glycerol-3-phosphate acyltransferase 1, mitochondrial (GPAM)
3. LPA(i-12:0/0:0) + Isoheptadecanoyl-CoA => Coenzyme A + PA(i-12:0/i-17:0); enzyme: 1-acyl-sn-glycerol-3-phosphate acyltransferase epsilon (AGPAT5)
4. Cytidine triphosphate + PA(i-12:0/i-17:0) => CDP-DG(i-12:0/i-17:0) + Pyrophosphate; enzyme: Phosphatidate cytidylyltransferase 2 (CDS2); EC 2.7.7.41
5. CDP-DG(i-12:0/i-17:0) + Glycerol 3-phosphate => Cytidine monophosphate + PGP(i-12:0/i-17:0); enzyme: CDP-diacylglycerol--glycerol-3-phosphate 3-phosphatidyltransferase, mitochondrial (PGS1); EC 2.7.8.5
6. PGP(i-12:0/i-17:0) + Water => PG(i-12:0/i-17:0) + Phosphate; enzyme: Phosphatidylglycerophosphatase and protein-tyrosine phosphatase 1 (PTPMT1)
7. CDP-DG(a-17:0/i-17:0) + PG(i-12:0/i-17:0) => Cytidine monophosphate + CL(i-12:0/i-17:0/a-17:0/i-17:0); enzyme: Cardiolipin synthase (CRLS1)

Linked pathways:
Glycolysis via Dihydroxyacetone phosphate

Proteins:
Phosphatidate cytidylyltransferase 2 (CDS2, O95674); Cardiolipin synthase (CRLS1, Q9UJA2); CDP-diacylglycerol--glycerol-3-phosphate 3-phosphatidyltransferase, mitochondrial (PGS1, Q32NB8); Glycerol-3-phosphate acyltransferase 1, mitochondrial (GPAM, Q9HCL2); Glycerol-3-phosphate dehydrogenase [NAD(+)], cytoplasmic (GPD1, P21695); Phosphatidylglycerophosphatase and protein-tyrosine phosphatase 1 (PTPMT1, Q8WUK0); 1-acyl-sn-glycerol-3-phosphate acyltransferase epsilon (AGPAT5, Q9NUQ2)

Metabolites:
CDP-DG(a-17:0/i-17:0); CDP-DG(i-12:0/i-17:0); CL(i-12:0/i-17:0/a-17:0/i-17:0); Coenzyme A; Cytidine monophosphate; Cytidine triphosphate; Dihydroxyacetone phosphate; Glycerol 3-phosphate; Hydrogen Ion; Isododecanoyl-CoA; Isoheptadecanoyl-CoA; LPA(i-12:0/0:0); NAD; NADH; PA(i-12:0/i-17:0); PG(i-12:0/i-17:0); PGP(i-12:0/i-17:0); Phosphate; Pyrophosphate; Water

Description:
Cardiolipin (CL) is an important component of the inner mitochondrial membrane where it constitutes about 20% of the total lipid composition. It is essential for the optimal function of numerous enzymes that are involved in mitochondrial energy metabolism. (Wikipedia) Cardiolipin biosynthesis occurs mainly in the mitochondria, but there also exists an alternative synthesis route for CDP-diacylglycerol that takes place in the endoplasmic reticulum. This second route may supplement this pathway. All membrane-localized enzymes are coloured dark green in the image. First, dihydroxyacetone phosphate (or glycerone phosphate) from glycolysis is used by the cytosolic enzyme glycerol-3-phosphate dehydrogenase [NAD(+)] to synthesize sn-glycerol 3-phosphate. Second, the mitochondrial outer membrane enzyme glycerol-3-phosphate acyltransferase esterifies an acyl-group to the sn-1 position of sn-glycerol 3-phosphate to form 1-acyl-sn-glycerol 3-phosphate (lysophosphatidic acid or LPA). Third, the enzyme 1-acyl-sn-glycerol-3-phosphate acyltransferase converts LPA into phosphatidic acid (PA or 1,2-diacyl-sn-glycerol 3-phosphate) by esterifying an acyl-group to the sn-2 position of the glycerol backbone. PA is then transferred to the inner mitochondrial membrane to continue cardiolipin synthesis. Fourth, magnesium-dependent phosphatidate cytidylyltransferase catalyzes the conversion of PA into CDP-diacylglycerol. Fifth, CDP-diacylglycerol--glycerol-3-phosphate 3-phosphatidyltransferase synthesizes phosphatidylglycerophosphate (PGP). Sixth, phosphatidylglycerophosphatase and protein-tyrosine phosphatase dephosphorylates PGP to form phosphatidylglycerol (PG). Last, cardiolipin synthase catalyzes the synthesis of cardiolipin by transferring a phosphatidyl group from a second CDP-diacylglycerol to PG. It requires a divalent metal cation cofactor. Newly synthesized cardiolipins undergo remodeling, a process carried out by the enzyme tafazzin. A mutated tafazzin gene disrupts this post-synthetic remodeling and causes Barth syndrome (BTHS), an X-linked human disease (PMID: 16973164). BTHS patients seem to lack acyl specificity and consequently, many potential cardiolipin species can exist (PMID: 16226238).

References:
PMID 16678169, PMID 21173190, PMID 22409430, PMID 18238778, PMID 16460752, PMID 24549054, PMID 7772607, PMID 14702039, PMID 17974005